iso-bile acids biosynthesis I in an organism or community that the file does not name
Subsystem of SRR22360819_bin.13 (ParkinsonLab/Chicken_microbiome), a genome-scale metabolic model of an organism or community that the file does not name. It holds 4 reactions and 1 gene.

1. 3beta-hydroxysteroid dehydrogenase (rxn21855_c0), EC 1.1.1.391
   H+ + NADH + (5beta,7alpha,12alpha)-7,12-dihydroxy-3-oxocholan-24-oate ⇌ NAD + (3beta,5beta,7alpha,12alpha)-3,7,12-trihydroxycholan-24-oate  (cytosol)
   Genes: k141_126680_18027_18806

2. 3beta-hydroxycholanate 3-dehydrogenase (NAD+) forming isoLCA (rxn41954_c0), EC 1.1.1.391
   NAD + Isolithocholate ⇌ H+ + NADH + 3-Oxo-5beta-cholanate  (cytosol)
   Genes: k141_126680_18027_18806

3. 3beta-hydroxycholanate 3-dehydrogenase (NAD+) forming isoDCA (rxn42927_c0), EC 1.1.1.391
   NAD + 3beta,12alpha-dihydroxy-5beta-cholan-24-oate ⇌ H+ + NADH + (5beta,12alpha)-12-hydroxy-3-oxocholan-24-oate  (cytosol)
   Genes: k141_126680_18027_18806

4. 3-beta hydroxysteroid dehydrogenase, NAD+ dependent (rxn90076_c0), EC 1.1.1.391
   H+ [cytosol] + NADH [cytosol] + (5beta,7alpha,12alpha)-7,12-dihydroxy-3-oxocholan-24-oate [extracellular space] ⇌ NAD [cytosol] + (3beta,5beta,7alpha,12alpha)-3,7,12-trihydroxycholan-24-oate [extracellular space]
   Genes: k141_126680_18027_18806